One subsystem of BA (cumbof/muODE), a genome-scale metabolic model of an organism or community that the file does not name: 26 reactions and 6 genes.

1. NAD+ phosphohydrolase, EC 3.6.1.23, 3.6.1.9
   H2O + NAD → 2 H+ + AMP + Nicotinamide ribonucleotide  (cytosol)
   Genes: AP009256_1_1045 or AP009256_1_1469

2. ATP:5-hydroxymethyldeoxycytidylate phosphotransferase, EC 2.7.4.12, 2.7.4.13, 2.7.4.9
   ADP + 2'-Deoxy-5-hydroxymethylcytidine-5'-diphosphate ⇌ H+ + ATP + 5-Hydroxymethyldeoxycytidylate  (cytosol)
   Genes: AP009256_1_171

3. FAD nucleotidohydrolase, EC 3.6.1.23, 3.6.1.9
   H2O + FAD → 2 H+ + AMP + FMN  (cytosol)
   Genes: AP009256_1_1045 or AP009256_1_1469

4. TMDSf, EC 2.1.1.45
   5-10-Methylenetetrahydrofolate + dUMP + FMNH2 ⇌ H+ + FMN + Tetrahydrofolate + dTMP  (cytosol)
   Genes: AP009256_1_399

5. ATP:dTMP phosphotransferase, EC 2.7.4.12, 2.7.4.13, 2.7.4.9
   H+ + ATP + dTMP ⇌ ADP + dTDP  (cytosol)
   Genes: AP009256_1_171

6. UDP-glucose glucophosphohydrolase, EC 3.6.1.23, 3.6.1.9
   H2O + UDP-glucose → 2 H+ + UMP + Glucose-1-phosphate  (cytosol)
   Genes: AP009256_1_1045 or AP009256_1_1469

7. GTP diphosphohydrolase (diphosphate-forming), EC 3.6.1.23, 3.6.1.9
   H2O + GTP → PPi + 2 H+ + GMP  (cytosol)
   Genes: AP009256_1_1045 or AP009256_1_1469

8. 3'-phosphoadenylyl-sulfate sulfohydrolase, EC 3.6.1.23, 3.6.1.9
   H2O + 3-phosphoadenylylsulfate → 2 H+ + Adenosine 3-5-bisphosphate + Sulfate  (cytosol)
   Genes: AP009256_1_1045 or AP009256_1_1469

9. Uridine triphosphate pyrophosphohydrolase, EC 3.6.1.23, 3.6.1.9
   H2O + UTP → PPi + 2 H+ + UMP  (cytosol)
   Genes: AP009256_1_1045 or AP009256_1_1469

10. Inosine 5'-triphosphate pyrophosphohydrolase, EC 3.6.1.23, 3.6.1.9
   H2O + ITP → PPi + 2 H+ + IMP  (cytosol)
   Genes: AP009256_1_1045 or AP009256_1_1469

11. XTP pyrophosphohydrolase, EC 3.6.1.23, 3.6.1.9
   H2O + XTP → PPi + 2 H+ + XMP  (cytosol)
   Genes: AP009256_1_1045 or AP009256_1_1469

12. Deamino-NAD+ nucleotidohydrolase, EC 3.6.1.23, 3.6.1.9
   H2O + Deamido-NAD → 2 H+ + AMP + Nicotinate ribonucleotide  (cytosol)
   Genes: AP009256_1_1045 or AP009256_1_1469

13. Dephospho-CoA nucleotidohydrolase, EC 3.6.1.23, 3.6.1.9
   H2O + Dephospho-CoA → 2 H+ + AMP + Phosphopantetheine  (cytosol)
   Genes: AP009256_1_1045 or AP009256_1_1469

14. 2'-Deoxyinosine-5'-triphosphate pyrophosphohydrolase, EC 3.6.1.23, 3.6.1.9
   H2O + dITP → PPi + 2 H+ + dIMP  (cytosol)
   Genes: AP009256_1_1045 or AP009256_1_1469

15. Dinucleotide nucleotidohydrolase, EC 3.6.1.23, 3.6.1.9
   H2O + Dinucleotide → 2 Mononucleotide  (cytosol)
   Genes: AP009256_1_1045 or AP009256_1_1469

16. ATP:deoxynucleoside-phosphate phosphotransferase, EC 2.7.4.12, 2.7.4.13, 2.7.4.9
   ATP + Deoxynucleoside phosphate ⇌ ADP + Deoxynucleoside diphosphate  (cytosol)
   Genes: AP009256_1_171

17. inosine triphosphate pyrophosphatase, EC 3.6.1.23, 3.6.1.9
   H2O + 6-Thioinosine-5'-triphosphate → PPi + H+ + 6-Thioinosine 5'-monophosphate  (cytosol)
   Genes: AP009256_1_1045 or AP009256_1_1469

18. Anaerobic Adenosine desoxribonucleotide-triphosphate reductase, EC 1.1.98.6
   H+ + ATP + Formate → H2O + CO2 + dATP  (cytosol)
   Genes: AP009256_1_1263

19. Anaerobic Cytosine desoxribonucleotide-triphosphate reductase, EC 1.1.98.6
   H+ + Formate + CTP → H2O + CO2 + dCTP  (cytosol)
   Genes: AP009256_1_1263

20. Anaerobic Guanine desoxribonucleotide-triphosphate reductase, EC 1.1.98.6
   H+ + Formate + GTP → H2O + CO2 + dGTP  (cytosol)
   Genes: AP009256_1_1263

21. 2'-Deoxyguanosine 5'-triphosphate diphosphohydrolase, EC 3.6.1.23, 3.6.1.9
   H2O + dGTP → PPi + 2 H+ + dGMP  (cytosol)
   Genes: AP009256_1_1045 or AP009256_1_1469

22. ATP:(d)GMP phosphotransferase, EC 2.7.4.12, 2.7.4.13, 2.7.4.9
   H+ + ATP + dGMP ⇌ ADP + dGDP  (cytosol)
   Genes: AP009256_1_171 or AP009256_1_558

23. Anaerobic Uridine desoxribonucleotide-triphosphate reductase, EC 1.1.98.6
   H+ + Formate + UTP → H2O + CO2 + dUTP  (cytosol)
   Genes: AP009256_1_1263

24. dUTP nucleotidohydrolase, EC 3.6.1.23, 3.6.1.9
   H2O + dUTP → PPi + 2 H+ + dUMP  (cytosol)
   Genes: AP009256_1_1045 or AP009256_1_1469

25. ATP:dUMP phosphotransferase, EC 2.7.4.12, 2.7.4.13, 2.7.4.9
   H+ + ATP + dUMP ⇌ ADP + dUDP  (cytosol)
   Genes: AP009256_1_171

26. 5,10-Methylenetetrahydrofolate:dUMP C-methyltransferase, EC 2.1.1.45
   5-10-Methylenetetrahydrofolate + dUMP → Dihydrofolate + dTMP  (cytosol)
   Genes: AP009256_1_399

Genes: AP009256_1_1045, AP009256_1_1469, AP009256_1_171, AP009256_1_558, AP009256_1_399, AP009256_1_1263

Subsystem: pyrimidine deoxyribonucleotides de novo biosynthesis II